Pantoea.dispersa_25_model (LanCong07/maize): Reactions with no subsystem
Organism: Pantoea dispersa
74 reactions and 1 gene.

reaction | equation | compartment | EC | gene rule | PMID
Acyl-CoA dehydrogenase (decanoyl-CoA) | Decanoyl-CoA (n-C10:0CoA) + NAD+ -> Trans-Dec-2-enoyl-CoA + H+ + NADH | cytosol | 1.3.99.3 | bin1_fa_3 | -
Acyl-CoA dehydrogenase (dodecanoyl-CoA) | Dodecanoyl-CoA (n-C12:0CoA) + NAD+ -> Trans-Dodec-2-enoyl-CoA + H+ + NADH | cytosol | - | bin1_fa_3 | -
L-alanine-D-glutamate-meso-2,6-diaminoheptanedioate-D-alanine exchange | L-alanine-D-glutamate-meso-2,6-diaminoheptanedioate-D-alanine <-> | extracellular space | - | - | -
L-alanine-D-glutamate-meso-2,6-diaminoheptanedioate exchange | L-alanine-D-glutamate-meso-2,6-diaminoheptanedioate <-> | extracellular space | - | - | -
Acetate exchange | Acetate <-> | extracellular space | - | - | -
N-Acetyl-D-glucosamine 1-phosphate exchange | N-Acetyl-D-glucosamine 1-phosphate <-> | extracellular space | - | - | -
N-Acetyl-D-mannosamine exchange | N-Acetyl-D-mannosamine <-> | extracellular space | - | - | -
2-Oxoglutarate exchange | 2-Oxoglutarate <-> | extracellular space | - | - | -
L-Alanine exchange | L-Alanine <-> | extracellular space | - | - | -
D-Alanyl-D-alanine exchange | D-Alanyl-D-alanine <-> | extracellular space | - | - | -
AMP exchange | AMP <-> | extracellular space | - | - | -
N-Acetyl-D-glucosamine(anhydrous)N-Acetylmuramic acid exchange | N-Acetyl-D-glucosamine(anhydrous)N-Acetylmuramic acid <-> | extracellular space | - | - | -
L-Arginine exchange | L-Arginine <-> | extracellular space | - | - | -
L-Asparagine exchange | L-Asparagine <-> | extracellular space | - | - | -
L-Aspartate exchange | L-Aspartate <-> | extracellular space | - | - | -
Benzoate exchange | Benzoate <-> | extracellular space | - | - | -
Calcium exchange | Calcium <-> | extracellular space | 3.6.3.8 | - | -
Cellulose (n=4 repeating units) exchange | Cellulose (n=4 repeating units) <-> | extracellular space | - | - | -
Cys-Gly exchange | Cys Gly <-> | extracellular space | - | - | -
Chloride exchange | Chloride <-> | extracellular space | - | - | -
CO2 exchange | CO2 <-> | extracellular space | - | - | -
EX coa LPAREN e RPAREN | CoA <-> | extracellular space | - | - | -
Co2+ exchange | Co2+ <-> | extracellular space | - | - | -
Cu2+ exchange | Copper <-> | extracellular space | - | - | -
L-Cysteine exchange | L-Cysteine <-> | extracellular space | - | - | -
DTMP exchange | DTMP <-> | extracellular space | - | - | -
Ethanol exchange | Ethanol <-> | extracellular space | - | - | -
D-fructose 6-phosphate exchange | D-Fructose 6-phosphate <-> | extracellular space | - | - | -
Fe2+ exchange | Fe2+ <-> | extracellular space | - | - | -
Fe3+ exchange | Iron (Fe3+) <-> | extracellular space | - | - | -
Ferrypyoverdine  P putida KT2440 specific  exchange | Ferrypyoverdine P putida KT2440 specific <-> | extracellular space | - | - | -
EX fol LPAREN e RPAREN | Folate <-> | extracellular space | - | - | -
Formate exchange | Formate <-> | extracellular space | - | - | -
D-Glucose 1-phosphate exchange | D-Glucose 1-phosphate <-> | extracellular space | - | - | -
EX_glyglygln_e | Glycine-glycine-glutamine tripeptide <-> | extracellular space | - | - | -
GMP exchange | GMP <-> | extracellular space | - | - | -
H2O exchange | H2O <-> | extracellular space | - | - | -
H+ exchange | H+ <-> | extracellular space | - | - | -
L-homocysteine exchange | L-Homocysteine <-> | extracellular space | - | - | -
L-Histidine exchange | L-Histidine <-> | extracellular space | - | - | -
L-Homoserine exchange | L-Homoserine <-> | extracellular space | - | - | -
L-Isoleucine exchange | L-Isoleucine <-> | extracellular space | - | - | -
Indole exchange | Indole <-> | extracellular space | - | - | -
K+ exchange | Potassium <-> | extracellular space | - | - | -
L-Leucine exchange | L-Leucine <-> | extracellular space | - | - | -
L-Lysine exchange | L-Lysine <-> | extracellular space | - | - | -
EX_lysglugly_e | Lysine-glutamine-glycine tripeptide <-> | extracellular space | - | - | -
Met L ala L exchange | Met L ala L C8H16N2O3S <-> | extracellular space | - | - | -
Mg exchange | Magnesium <-> | extracellular space | - | - | -
Mn2+ exchange | Manganese <-> | extracellular space | - | - | -
Nicotinate exchange | Nicotinate <-> | extracellular space | - | - | -
NMN exchange | NMN <-> | extracellular space | - | - | -
Nitrite exchange | Nitrite <-> | extracellular space | - | - | -
O2 exchange | O2 <-> | extracellular space | - | - | -
Octadecenoate (n-C18:1) exchange | Octadecenoate (n-C18:1) <-> | extracellular space | - | - | -
L-Phenylalanine exchange | L-Phenylalanine <-> | extracellular space | - | - | -
Phosphate exchange | Phosphate <-> | extracellular space | - | - | -
(R)-Pantothenate exchange | (R)-Pantothenate <-> | extracellular space | - | - | -
L-Proline exchange | L-Proline <-> | extracellular space | - | - | -
Pyoverdine  P putida specific  exchange | Pyoverdine P putida specific <-> | extracellular space | - | - | -
Riboflavin exchange | Riboflavin C17H20N4O6 <-> | extracellular space | - | - | -
L-Serine exchange | L-Serine <-> | extracellular space | - | - | -
Sulfate exchange | Sulfate <-> | extracellular space | - | - | -
Succinate exchange | Succinate <-> | extracellular space | - | - | -
Thiamin exchange | Thiamin <-> | extracellular space | - | - | -
L-Threonine exchange | L-Threonine <-> | extracellular space | - | - | -
L-Tryptophan exchange | L-Tryptophan <-> | extracellular space | - | - | -
L-Tyrosine exchange | L-Tyrosine <-> | extracellular space | - | - | -
EX_uaccg_e | UDP-N-acetyl-3-O-(1-carboxyvinyl)-D-glucosamine <-> | extracellular space | - | - | -
Undecaprenyl phosphate exchange | Undecaprenyl phosphate <-> | extracellular space | - | - | -
UMP exchange | UMP <-> | extracellular space | - | - | -
L-Valine exchange | L-Valine <-> | extracellular space | - | - | -
Zinc exchange | Zinc <-> | extracellular space | - | - | -
Biomass reaction | 0.000223 10-Formyltetrahydrofolate + 0.513689 L-Alanine + 0.000223 S-Adenosyl-L-methionine + 0.295792 L-Arginine + 0.241055 L-Asparagine + 0.241055 L-Aspartate + 54.1248 ATP + 0.005205 Calcium + 0.005205 Chloride + 0.000576 CoA + 0.0001 Co2+ + 0.133508 CTP + 0.000709 Copper + 0.09158 L-Cysteine + 0.026166 DATP + 0.027017 DCTP + 0.027017 DGTP + 0.026166 DTTP + 0.000223 FAD + 0.006715 Fe2+ + 0.007808 Iron (Fe3+) + 0.26316 L-Glutamine + 0.26316 L-Glutamate + 0.612638 Glycine + 0.215096 GTP + 48.6015 H2O + 0.094738 L-Histidine + 0.290529 L-Isoleucine + 0.195193 Potassium + 0.450531 L-Leucine + 0.343161 L-Lysine + 0.153686 L-Methionine + 0.008675 Magnesium + 0.000223 5,10-Methylenetetrahydrofolate + 0.000691 Manganese + 0.0001 Menaquinol 8 + 0.001831 NAD+ + 0.000447 NADP+ + 0.185265 L-Phenylalanine + 0.221055 L-Proline + 0.000223 Pyridoxal 5'-phosphate + 0.000223 Riboflavin C17H20N4O6 + 0.215792 L-Serine + 0.004338 Sulfate + 0.000223 5,6,7,8-Tetrahydrofolate + 0.000223 Thiamine diphosphate + 0.253687 L-Threonine + 0.056843 L-Tryptophan + 0.137896 L-Tyrosine + 0.1 Undecaprenyl-diphospho-N-acetylmuramoyl-(N-acetylglucosamine)-L-ala-D-glu-meso-2,6-diaminopimeloyl-D-ala-D-ala + 0.144104 UTP + 0.423162 L-Valine + 0.000341 Zinc -> 53.95 ADP + 53.95 H+ + 53.9457 Phosphate + 0.773903 Diphosphate | cytosol | - | - | -